Cardiolipin Biosynthesis CL(20:2(11Z,14Z)/20:5(5Z,8Z,11Z,14Z,17Z)/20:2(11Z,14Z)/18:0) (SMP0251617)

Organism: Homo sapiens
Category: Metabolite Pathway / Metabolic

Summary
Cardiolipin (CL) is an important component of the inner mitochondrial membrane where it constitutes about 20% of the total lipid composition. It is essential for the optimal function of numerous enzymes that are involved in mitochondrial energy metabolism (Wikipedia). Cardiolipin biosynthesis occurs mainly in the mitochondria, but there also exists an alternative synthesis route for CDP-diacylglycerol that takes place in the endoplasmic reticulum. This second route may supplement this pathway. All membrane-localized enzymes are coloured dark green in the image. First, dihydroxyacetone phosphate (or glycerone phosphate) from glycolysis is used by the cytosolic enzyme glycerol-3-phosphate dehydrogenase [NAD(+)] to synthesize sn-glycerol 3-phosphate. Second, the mitochondrial outer membrane enzyme glycerol-3-phosphate acyltransferase esterifies an acyl-group to the sn-1 position of sn-glycerol 3-phosphate to form 1-acyl-sn-glycerol 3-phosphate (lysophosphatidic acid or LPA). Third, the enzyme 1-acyl-sn-glycerol-3-phosphate acyltransferase converts LPA into phosphatidic acid (PA or 1,2-diacyl-sn-glycerol 3-phosphate) by esterifying an acyl-group to the sn-2 position of the glycerol backbone. PA is then transferred to the inner mitochondrial membrane to continue cardiolipin synthesis. Fourth, magnesium-dependent phosphatidate cytidylyltransferase catalyzes the conversion of PA into CDP-diacylglycerol. Fifth, CDP-diacylglycerol--glycerol-3-phosphate 3-phosphatidyltransferase synthesizes phosphatidylglycerophosphate (PGP). Sixth, phosphatidylglycerophosphatase and protein-tyrosine phosphatase dephosphorylates PGP to form phosphatidylglycerol (PG). Last, cardiolipin synthase catalyzes the synthesis of cardiolipin by transferring a phosphatidyl group from a second CDP-diacylglycerol to PG. It requires a divalent metal cation cofactor.

Reactions among these elements
1. Dihydroxyacetone phosphate + NADH => Glycerol 3-phosphate + NAD; enzyme: Glycerol-3-phosphate dehydrogenase [NAD(+)], cytoplasmic (GPD1)
2. Eicosadienoyl-CoA + Glycerol 3-phosphate => Coenzyme A + LysoPA(20:2(11Z,14Z)/0:0); enzyme: Glycerol-3-phosphate acyltransferase (GPAM)
3. LysoPA(20:2(11Z,14Z)/0:0) + Eicosapentaenoyl-CoA => Coenzyme A + PA(20:2(11Z,14Z)/20:5(5Z,8Z,11Z,14Z,17Z)); enzyme: 1-Acyl-sn-glycerol-3-phosphate acyltransferase epsilon

Proteins
Glycerol-3-phosphate dehydrogenase [NAD(+)], cytoplasmic (GPD1, P21695); 1-Acyl-sn-glycerol-3-phosphate acyltransferase epsilon (AGPAT5, Q9NUQ2); Phosphatidate cytidylyltransferase 2 (CDS2, O95674); CDP-diacylglycerol--glycerol-3-phosphate 3-phosphatidyltransferase, mitochondrial (PGS1, Q32NB8); Phosphatidylglycerophosphatase and protein-tyrosine phosphatase 1 (PTPMT1, Q8WUK0); Cardiolipin synthase (CRLS1, Q9UJA2); Glycerol-3-phosphate acyltransferase

Genes in the diagram
GPAM

Metabolites
Coenzyme A; Cytidine monophosphate; Cytidine triphosphate; Dihydroxyacetone phosphate; Eicosadienoyl-CoA; Eicosapentaenoyl-CoA; Glycerol 3-phosphate; Hydrogen Ion; LysoPA(20:2(11Z,14Z)/0:0); NAD; NADH; PA(20:2(11Z,14Z)/20:5(5Z,8Z,11Z,14Z,17Z)); PG(16:0/16:0); Phosphate; Pyrophosphate; Water

References
PMID 16678169, PMID 21173190, PMID 22409430, PMID 16460752, PMID 24549054, PMID 7772607, PMID 14702039, PMID 17974005